Pathway: Sulfur relay system - Rhodococcus sp. DMU1
KEGG pathway rhdm04122
Organism: Rhodococcus sp. DMU1 (Prokaryotes > Bacteria > Actinomycetota > Rhodococcus)
The steps and any description are KEGG's general ones. This genome's genes are matched to them by orthology.
Only part of this genome's gene assignments is listed here.
Class: Genetic Information Processing > Folding, sorting and degradation

Genes:
  mnmA (HFP48_16990): tRNA-uridine 2-sulfurtransferase [K00566; EC 2.8.1.13]
  thiS (HFP48_20695): sulfur carrier protein [K03154]
  moaA (HFP48_17190): GTP 3',8-cyclase [K03639; EC 4.1.99.22]
  moeZ (HFP48_17555): sulfur-carrier protein adenylyltransferase/sulfurtransferase [K21147; EC 2.7.7.80, 2.7.7.-, 2.8.1.11, 2.8.1.-]
